One subsystem of Burkholderia.gladioli_10_model (LanCong07/maize), a genome-scale metabolic model of Burkholderia gladioli: 10 reactions and 7 genes.
The model file names no subsystems; reactions are grouped by the subsystem or pathway that their identifiers have in BiGG, VMH, KEGG or MetaCyc, so a group may be only a fragment of its pathway.

reaction | equation | compartment | EC | gene rule | PMID
Aconitate hydratase | Citrate ⇌ Isocitrate | cytosol | 4.2.1.3 | bin1_SPAdes_re_assembly_contigs_fa_17 or bin1_SPAdes_re_assembly_contigs_fa_50 or bin1_SPAdes_re_assembly_contigs_fa_54 | -
Aconitase (half-reaction B, Isocitrate hydro-lyase) | Cis-Aconitate + H2O ⇌ Isocitrate | cytosol | 4.2.1.3 | bin1_SPAdes_re_assembly_contigs_fa_50 or bin1_SPAdes_re_assembly_contigs_fa_54 | -
Isocitrate dehydrogenase (NADP) | Isocitrate + NADP+ ⇌ 2-Oxoglutarate + CO2 + NADPH | cytosol | 1.1.1.42 | bin1_SPAdes_re_assembly_contigs_fa_8 | -
2-Oxogluterate dehydrogenase | 2-Oxoglutarate + CoA + NAD+ → CO2 + NADH + Succinyl-CoA | cytosol | 1.2.1.52, 1.2.4.2, 1.8.1.4, 2.3.1.61 | bin1_SPAdes_re_assembly_contigs_fa_37 | -
Succinyl-CoA synthetase (ADP-forming) | ATP + CoA + Succinate ⇌ ADP + Phosphate + Succinyl-CoA | cytosol | 6.2.1.5 | - | -
2 oxoglutarate decarboxylase | 2-Oxoglutarate + H+ → CO2 + Succinic semialdehyde | cytosol | 4.1.1.71 | - | -
Aconitase (half-reaction A, Citrate hydro-lyase) | Citrate ⇌ Cis-Aconitate + H2O | cytosol | 4.2.1.3 | bin1_SPAdes_re_assembly_contigs_fa_50 or bin1_SPAdes_re_assembly_contigs_fa_54 | -
Oxoglutarate dehydrogenase (dihydrolipoamide S-succinyltransferase) | CoA + S Succinyldihydrolipoamide → Dihydrolipoamide + Succinyl-CoA | cytosol | 2.3.1.61 | - | -
Fumarase | Fumarate + H2O ⇌ L-Malate | cytosol | 4.2.1.2 | bin1_SPAdes_re_assembly_contigs_fa_53 or bin1_SPAdes_re_assembly_contigs_fa_77 | -
Malate dehydrogenase (ubiquinone 8 as acceptor) | L-Malate + Ubiquinone-8 → Oxaloacetate + Ubiquinol-8 | cytosol | - | - | -

Subsystem: Citric Acid Cycle